# Selenocompound metabolism - Brucella melitensis NI
KEGG pathway bmw00450
Organism: Brucella melitensis NI (Prokaryotes > Bacteria > Alphaproteobacteria > Brucella)
Genes are placed on KEGG's reference pathway by orthology. The organism may not use every step.
Class: Metabolism > Metabolism of other amino acids

Reactions
- L-Selenocysteine => L-Alanine + Hydrogen selenide. L-Selenocysteine + Reduced acceptor <=> Hydrogen selenide + L-Alanine + Acceptor (R03599, EC 4.4.1.16). Catalysed by cysteine desulfurase / selenocysteine lyase: BMNI_I0919.
- Selenate => Adenylyl selenate. ATP + Selenate <=> Diphosphate + Adenylyl selenate (R04929, EC 2.7.7.4). Catalysed by bifunctional enzyme CysN/CysC: BMNI_I0191; sulfate adenylyltransferase subunit 2: BMNI_I0190.
- L-Selenocystathionine => Selenohomocysteine. L-Selenocystathionine + H2O <=> Selenohomocysteine + Ammonia + Pyruvate (R04941, EC 4.4.1.13). Catalysed by cysteine-S-conjugate beta-lyase: BMNI_I0737.
- Selenohomocysteine => L-Selenomethionine. Selenohomocysteine + 5-Methyltetrahydropteroyltri-L-glutamate <=> L-Selenomethionine + Tetrahydropteroyltri-L-glutamate (R09365, EC 2.1.1.13). Catalysed by 5-methyltetrahydrofolate--homocysteine methyltransferase: BMNI_I0187.
- L-Selenomethionine => Methaneselenol. L-Selenomethionine + H2O <=> Methaneselenol + Ammonia + 2-Oxobutanoate (R04770, EC 4.4.1.11). Catalysed by methionine-gamma-lyase: BMNI_I1869.
- L-Selenomethionine => Selenomethionyl-tRNA(Met). ATP + L-Selenomethionine + tRNA(Met) <=> AMP + Diphosphate + Selenomethionyl-tRNA(Met) (R04773, EC 6.1.1.10). Catalysed by methionyl-tRNA synthetase: BMNI_I0973.
- Selenite => Hydrogen selenide. Hydrogen selenide + 3 NADP+ + 3 H2O <=> Selenite + 3 NADPH + 5 H+ (R03596, EC 1.8.1.9). Catalysed by thioredoxin reductase (NADPH): BMNI_I1446.
- Methylselenic acid => Methaneselenol. 2 NADPH + 2 H+ + Methylselenic acid <=> 2 NADP+ + 2 H2O + Methaneselenol (R09372, EC 1.8.1.9). Catalysed by thioredoxin reductase (NADPH): BMNI_I1446.
